Naphthalene degradation in Anabaena cylindrica (strain ATCC 27899 / PCC 7122)
Subsystem of Path2Models BMID000000142405, a genome-scale metabolic model of Anabaena cylindrica (strain ATCC 27899 / PCC 7122). It holds 2 reactions and 1 gene.
The model assigns no subsystems; reactions are grouped by the KEGG pathway of their KEGG reaction, so a group may be only a fragment of its pathway. Arrows are two-way because the pipeline did not curate directions.

1. 1-hydroxymethylnaphthalene:NAD+ oxidoreductase, EC 1.1.1.1
   H(+) + NADH(2-) + 1-naphthaldehyde ⇌ (1-naphthyl)methanol + NAD(+)  (intracellular)
   Genes: Anacy_1466

2. (2-naphthyl)methanol:NAD+ oxidoreductase, EC 1.1.1.1, 1.1.1.90
   H(+) + NADH(2-) + 2-naphthaldehyde ⇌ (2-naphthyl)methanol + NAD(+)  (intracellular)
   Genes: Anacy_1466